P1_A10 (Mvgnu/glyclact): Alternate Carbon Metabolism (part 2 of 2)
Organism: an organism or community that the file does not name
204 reactions and 243 genes.
The model file names no subsystems; reactions are grouped by the subsystem or pathway that their identifiers have in BiGG, VMH, KEGG or MetaCyc, so a group may be only a fragment of its pathway.

- L-Arabinose ⇌ L-Ribulose in the cytosol. L-arabinose isomerase (EC 5.3.1.4, 5.3.1.5), encoded by BGGIACJH_03031. MetaNetX MNXR95922.
- ATP + L-Ribulose → ADP + H+ + L-Ribulose 5-phosphate in the cytosol. L-ribulokinase (L-ribulose) (EC 2.7.1.16), encoded by BGGIACJH_03030. Rhea 22072, 22073; KEGG R02439; MetaNetX MNXR103433.
- L-Ribulose 5-phosphate ⇌ D-Xylulose 5-phosphate in the cytosol. L-ribulose-phosphate 4-epimerase (EC 5.1.3.4), encoded by BGGIACJH_02108 or BGGIACJH_03032. Rhea 22368, 22369; KEGG R05850; MetaNetX MNXR103434.
- L-ascorbate-6-phosphate + H2O → 3-keto-L-gulonate-6-phosphate + H+ in the cytosol. L-ascorbate 6-phosphate lactonase (EC 3.1.1.-), encoded by BGGIACJH_02366. Rhea 28803, 28804; KEGG R07677; MetaNetX MNXR138067.
- 3-keto-L-gulonate-6-phosphate + H+ → CO2 + L-Xylulose 5-phosphate in the cytosol. 3-keto-L-gulonate 6-phosphate decarboxylase (EC 4.1.1.85), encoded by BGGIACJH_02106. Rhea 14353, 14354; KEGG R07125; MetaNetX MNXR100935.
- L-Xylulose 5-phosphate → L-Ribulose 5-phosphate in the cytosol. L-xylulose 5-phosphate 3-epimerase (EC 5.-.-.-, 5.1.3.22), encoded by BGGIACJH_02107. Rhea 18497, 18498; KEGG R03244; MetaNetX MNXR105224.
- 6-Phospho-beta-D-glucosyl-(1,4)-D-glucose + H2O → D-Glucose 6-phosphate + D-Glucose in the cytosol. 6-phospho-beta-glucosidase, encoded by BGGIACJH_00465 or BGGIACJH_01048 or BGGIACJH_02185 or BGGIACJH_03592 or BGGIACJH_03743 or BGGIACJH_04333. MetaNetX MNXR96242.
- Cyclic diguanosine monophosphate + H2O → 5-Phosphoguanylyl(3->5)guanosine + H+ in the cytosol. 3,5-cyclic-nucleotide phosphodiesterase, encoded by BGGIACJH_00580 or BGGIACJH_00776 or BGGIACJH_00971 or BGGIACJH_01009 or BGGIACJH_02037 or BGGIACJH_03098 or BGGIACJH_03444 or BGGIACJH_03879 or BGGIACJH_03930 or BGGIACJH_04380 or BGGIACJH_04571. MetaNetX MNXR96524.
- Cytidine + H2O → Cytosine + D-Ribose in the cytosol. Cytidine hydrolase (EC 3.2.2.3, 3.2.2.8), encoded by BGGIACJH_00201 or BGGIACJH_03071. Rhea 27958, 27959; KEGG R02137; MetaNetX MNXR97040.
- ATP + 2-Deoxy-5-keto-D-gluconic acid → ADP + 2-Deoxy-5-keto-D-gluconic acid 6-phosphate + H+ in the cytosol. 2-Deoxy-5-Keto-D-gluconate kinase (EC 2.7.1.92), encoded by BGGIACJH_03560. Rhea 13497, 13498; KEGG R05661; MetaNetX MNXR97071.
- 2-Deoxy-5-keto-D-gluconic acid 6-phosphate → Dihydroxyacetone phosphate + Malonate semialdehyde in the cytosol. 2-Deoxy-5-keto-D-gluconate 6-phosphate aldolase (EC 4.1.2.29), no gene assigned. Rhea 13177, 13178; KEGG R05378; MetaNetX MNXR97072.
- 2,3-diaminopropionate + H2O + H+ → 2 Ammonium + Pyruvate in the cytosol. 2,3-diaminopropionate amonnia lyase (EC 4.3.1.15), encoded by BGGIACJH_01477. Rhea 22084, 22085; KEGG R00195; MetaNetX MNXR97138.
- Diacetylchitobiose-6-phosphate + H2O → N-Acetyl-D-glucosamine 6-phosphate + N-Acetyl-D-glucosamine in the cytosol. Diacetylchitobiose-6-phosphate hydrolase, encoded by BGGIACJH_00465. MetaNetX MNXR96671.
- 2,5-diketo-D-gluconate + H+ + NADPH → 2-Dehydro-L-gulonate + NADP+ in the cytosol. 2,5-diketo-D-gluconate reductase, encoded by BGGIACJH_01545 or BGGIACJH_02830 or BGGIACJH_03319. MetaNetX MNXR97489.
- 2-Dehydro-L-gulonate + H+ + NADH → D-Gluconate + NAD+ in the cytosol. 2-Dehydro-L-gulonate reductase to gluconate (NADH), encoded by BGGIACJH_02073. MetaNetX MNXR94785.
- 2-Dehydro-L-gulonate + H+ + NADPH → D-Gluconate + NADP+ in the cytosol. 2-Dehydro-L-gulonate reductase to gluconate (NADPH), encoded by BGGIACJH_02073. MetaNetX MNXR94786.
- 2-Dehydro-L-gulonate + H+ + NADH → L-Idonate + NAD+ in the cytosol. 2-dehydro-L-gulonate reductase (NADH), encoded by BGGIACJH_02073. MetaNetX MNXR94787.
- 2-Dehydro-L-gulonate + H+ + NADPH → L-Idonate + NADP+ in the cytosol. 2-dehydro-L-gulonate reductase (NADPH), encoded by BGGIACJH_02073. MetaNetX MNXR94788.
- 2,5-diketo-D-gluconate + H+ + NADH → 5-Dehydro-D-gluconate + NAD+ in the cytosol. 2,5-diketo-D-gluconate reductase (NADH), encoded by BGGIACJH_02073. Rhea 30103, 30104; MetaNetX MNXR97490.
- 2,5-diketo-D-gluconate + H+ + NADPH → 5-Dehydro-D-gluconate + NADP+ in the cytosol. 2,5-diketo-D-gluconate reductase (NADPH) (EC 1.1.1.215), encoded by BGGIACJH_02073. Rhea 27634, 27635; KEGG R08879; MetaNetX MNXR97491.
- ATP + Deoxyribose → 2-Deoxy-D-ribose 5-phosphate + ADP + H+ in the cytosol. Deoxyribokinase (EC 2.7.1.15), encoded by BGGIACJH_02291 or BGGIACJH_04737. KEGG R02750; MetaNetX MNXR97781.
- 2-Deoxy-D-ribose 5-phosphate → Acetaldehyde + Glyceraldehyde 3-phosphate in the cytosol. Deoxyribose-phosphate aldolase (EC 4.1.2.4), encoded by BGGIACJH_03114. Rhea 12821, 12822; KEGG R01066; MetaNetX MNXR97787.
- 2-Deoxy-D-ribose 1-phosphate ⇌ 2-Deoxy-D-ribose 5-phosphate in the cytosol. Phosphopentomutase 2 (deoxyribose) (EC 5.4.2.7), encoded by BGGIACJH_03112. Rhea 25205, 25206; KEGG R02749; MetaNetX MNXR103116.
- D-tartrate → H2O + Oxaloacetate in the cytosol. D(-)-tartrate dehydratase (EC 4.2.1.81), encoded by BGGIACJH_01585 or BGGIACJH_04280. Rhea 18289, 18290; KEGG R00340; MetaNetX MNXR97802.
- D-Xylonate ⇌ 2-dehydro-3-deoxy-D-arabinonate + H2O in the cytosol. D-xylonate dehydratase, encoded by BGGIACJH_03553.
- D-Fructose 1-phosphate + H2O → D-Fructose + Phosphate in the cytosol. D-fructose 1-phosphate phosphatase, encoded by BGGIACJH_00927 or BGGIACJH_03735 or BGGIACJH_04706 or BGGIACJH_04913.
- L-Fucose ⇌ L-fuculose in the cytosol. L-fucose isomerase (EC 5.3.1.3), encoded by BGGIACJH_05116. MetaNetX MNXR99468.
- ATP + L-fuculose → ADP + L-Fuculose 1-phosphate + H+ in the cytosol. L-fuculokinase (EC 2.7.1.51), encoded by BGGIACJH_05115. Rhea 12376, 12377; KEGG R03241; MetaNetX MNXR99469.
- H2O + Sucrose 6-phosphate → D-Fructose + D-Glucose 6-phosphate in the cytosol. Beta-fructofuranosidase (EC 3.2.1.26), encoded by BGGIACJH_02410 or BGGIACJH_03458. KEGG R03921; MetaNetX MNXR99590.
- ATP + D-Fructose 1-phosphate → ADP + D-Fructose 1,6-bisphosphate + H+ in the cytosol. Fructose-1-phosphate kinase (EC 2.7.1.56), encoded by BGGIACJH_01019 or BGGIACJH_01401. Rhea 14213, 14214; MetaNetX MNXR99652.
- Psicoselysine ⇌ Fructoselysine in the cytosol. Fructoselysine 3-epimerase, no gene assigned. Rhea 28390, 28391; MetaNetX MNXR99654.
- ATP + Fructoselysine → ADP + Fructoselysine Phosphate + H+ in the cytosol. Fructoselysine Kinase, no gene assigned. MetaNetX MNXR99655.
- Glycerol 2-phosphate + H2O → Glycerol + Phosphate in the cytosol. Glycerol-2-phosphate phosphatase (EC 3.1.3.19), encoded by BGGIACJH_03917 or BGGIACJH_04388. Rhea 13105, 13106; KEGG R01043; MetaNetX MNXR99852.
- Glycerol 2-phosphate + H2O → Glycerol + Phosphate in the periplasm. Glycerol 2-phosphate phosphatase (periplasmic) (EC 3.1.3.19), encoded by BGGIACJH_03203 or BGGIACJH_04408. Rhea 13105, 13106; KEGG R01043; MetaNetX MNXR99852.
- D-Galactarate → 5-Dehydro-4-deoxy-D-glucarate + H2O in the cytosol. Galactarate dehydratase (EC 4.2.1.42), encoded by BGGIACJH_00184 or BGGIACJH_02702. Rhea 16005, 16006; KEGG R05608; MetaNetX MNXR99955.
- 5-Dehydro-4-deoxy-D-glucarate → 2-Hydroxy-3-oxopropanoate + Pyruvate in the cytosol. 5-dehydro-4-deoxyglucarate aldolase (EC 4.1.2.20), encoded by BGGIACJH_02704. Rhea 27726, 27727; KEGG R02754; MetaNetX MNXR100219.
- 2-Hydroxy-3-oxopropanoate + H+ + NADH ⇌ (R)-Glycerate + NAD+ in the cytosol. Tartronate semialdehyde reductase (EC 1.1.1.60), encoded by BGGIACJH_02705. Rhea 18845, 18846; KEGG R01745; MetaNetX MNXR100682.
- L-Galactonate + NAD+ → H+ + NADH + D-Tagaturonate in the cytosol. L-galactonate oxidoreductase (EC 1.1.1.), no gene assigned. Rhea 30183, 30184; MetaNetX MNXR99956.
- D-Galacturonate ⇌ D-Tagaturonate in the cytosol. Glucuronate isomerase (D-galacturonate) (EC 5.3.1.12), encoded by BGGIACJH_01665 or BGGIACJH_02723. KEGG R01983; MetaNetX MNXR100469.
- D-Altronate + NAD+ ⇌ H+ + NADH + D-Tagaturonate in the cytosol. Tagaturonate reductase (EC 1.1.1.58), encoded by BGGIACJH_01784. Rhea 17813, 17814; KEGG R02555; MetaNetX MNXR104710.
- D-Galactonate → 2-Dehydro-3-deoxy-D-galactonate + H2O in the cytosol. Galactonate dehydratase (EC 4.2.1.140, 4.2.1.6), encoded by BGGIACJH_04711. Rhea 18649, 18650; KEGG R03033; MetaNetX MNXR99957.
- 2-Dehydro-3-deoxy-D-galactonate + ATP → 2-Dehydro-3-deoxy-D-galactonate 6-phosphate + ADP + H+ in the cytosol. 2-dehydro-3-deoxygalactonokinase (EC 2.7.1.178, 2.7.1.58), encoded by BGGIACJH_04709. Rhea 16525, 16526; KEGG R03387; MetaNetX MNXR97213.
- Beta D-Galactose → D-Galactose in the periplasm. Aldose-1-epimerase (EC 5.1.3.3), encoded by BGGIACJH_03816. Rhea 28675, 28676; MetaNetX MNXR99987.
- H2O + Melibiose → D-Galactose + D-Glucose in the cytosol. A-galactosidase (melibiose) (EC 3.2.1.22), encoded by BGGIACJH_03186 or BGGIACJH_03739 or BGGIACJH_04600 or BGGIACJH_05075. MetaNetX MNXR138470.
- ATP + D-Galactose ⇌ ADP + Alpha-D-Galactose 1-phosphate + H+ in the cytosol. Galactokinase (EC 2.7.1.6), encoded by BGGIACJH_03815. Rhea 13553, 13554; KEGG R01092; MetaNetX MNXR99985.
- D-Glucarate → 5-Dehydro-4-deoxy-D-glucarate + H2O in the cytosol. Glucarate dehydratase (EC 4.2.1.40), encoded by BGGIACJH_04269 or BGGIACJH_04270. Rhea 14573, 14574; KEGG R02752; MetaNetX MNXR100220.
- Galactitol 1-phosphate + NAD+ ⇌ H+ + NADH + D-Tagatose 6-phosphate in the cytosol. Galactitol-1-phosphate dehydrogenase (EC 1.1.1.251), encoded by BGGIACJH_01663 or BGGIACJH_05261. KEGG R05571; MetaNetX MNXR100275.
- ATP + D-Tagatose 6-phosphate → ADP + H+ + D-Tagatose 1,6-biphosphate in the cytosol. Phosphofructokinase (EC 2.7.1.11, 2.7.1.144, 2.7.1.56), encoded by BGGIACJH_03991 or BGGIACJH_04589 or BGGIACJH_04623 or BGGIACJH_04865. Rhea 12420, 12421; KEGG R03236; MetaNetX MNXR102509.
- L-gulonate + 2 NAD+ → D-Fructuronate + 2 NADH in the cytosol. L-gulonate reductase (EC 1.1.1.380), no gene assigned. MetaNetX MNXR100473.
- D-Glucuronate ⇌ D-Fructuronate in the cytosol. Glucuronate isomerase (D-glucuronate) (EC 5.3.1.12), encoded by BGGIACJH_01665 or BGGIACJH_02723. Rhea 13049, 13050; KEGG R01482; MetaNetX MNXR100468.
- D-Mannonate + NAD+ ⇌ D-Fructuronate + H+ + NADH in the cytosol. Mannonate oxidoreductase (EC 1.1.1.57), encoded by BGGIACJH_01013 or BGGIACJH_01667. Rhea 15729, 15730; KEGG R02454; MetaNetX MNXR101389.
- 3-Phosphohydroxypyruvate + H2O → Hydroxypyruvate + Phosphate in the cytosol. 3-phosphohydroxypyruvate phosphatase, encoded by BGGIACJH_01364.
- H+ + Hydroxypyruvate + NADH → (R)-Glycerate + NAD+ in the cytosol. Hydroxypyruvate reductase (NADH) (EC 1.1.1.26, 1.1.1.29, 1.1.1.81), encoded by BGGIACJH_00694 or BGGIACJH_02073 or BGGIACJH_02292 or BGGIACJH_03051 or BGGIACJH_04962 or BGGIACJH_04980. Rhea 17905, 17906; KEGG R01388; MetaNetX MNXR100325.
- H+ + Hydroxypyruvate + NADPH → (R)-Glycerate + NADP+ in the cytosol. Hydroxypyruvate reductase (NADPH) (EC 1.1.1.79, 1.1.1.81), encoded by BGGIACJH_00694 or BGGIACJH_02073 or BGGIACJH_02292 or BGGIACJH_04962. Rhea 18657, 18658; KEGG R01392; MetaNetX MNXR100336.
- 2-Inosose + H+ + NADPH → Myo-Inositol + NADP+ in the cytosol. Ketoinositol reductase, encoded by BGGIACJH_03528. MetaNetX MNXR100838.
- Myo-Inositol + O2 ⇌ D-Glucuronate + H2O + H+ in the cytosol. Myo-Inositol:oxygen oxidoreductase (EC 1.13.99.1), no gene assigned. Rhea 23696, 23697; KEGG R01184; MetaNetX MNXR100839.
- H2O + Lactose → D-Galactose + D-Glucose in the cytosol. B-galactosidase (EC 3.2.1.108, 3.2.1.23), encoded by BGGIACJH_01678 or BGGIACJH_02542. Rhea 10076, 10077; KEGG R01100, R06114; MetaNetX MNXR101000.
- H2O + Lactose → D-Galactose + D-Glucose in the periplasm. B-galactosidase (EC 3.2.1.108, 3.2.1.23), encoded by BGGIACJH_00046 or BGGIACJH_01057. Rhea 10076, 10077; KEGG R01100, R06114; MetaNetX MNXR101000.
- L-Lyxose → L-Xylulose in the cytosol. Lyxose isomerase (EC 5.3.1.-), encoded by BGGIACJH_04611. KEGG R01906; MetaNetX MNXR138561.
- ATP + L-Xylulose → ADP + H+ + L-Xylulose 5-phosphate in the cytosol. L-xylulokinase (EC 2.7.1.53), encoded by BGGIACJH_02105 or BGGIACJH_03030. Rhea 18869, 18870; KEGG R01901; MetaNetX MNXR138925.
- D-Malate + NAD+ → CO2 + NADH + Pyruvate in the cytosol. Malate decarboxylating oxidoreductase (decarboxylating) (EC 1.1.1.83), encoded by BGGIACJH_00737. Rhea 18365, 18366; KEGG R00215; MetaNetX MNXR101339.
- H2O + 2(alpha-D-Mannosyl-6-phosphate)-D-glycerate → (R)-Glycerate + D-Mannose 6-phosphate in the cytosol. 2-O-alpha-mannosyl-6-phosphate-D-glycerate hydrolase (EC 3.2.1.170), no gene assigned. KEGG R09645; MetaNetX MNXR101397.
- H2O + D-Mannose 6-phosphate → D-Mannose + Phosphate in the cytosol. Mannose 6-phosphate phosphatase, encoded by BGGIACJH_00459 or BGGIACJH_03735 or BGGIACJH_04706 or BGGIACJH_04775. Rhea 28554, 28555; MetaNetX MNXR101671.
- FAD + Isovaleryl-CoA ⇌ 3-Methylbut-2-enoyl-CoA + FADH2 in the cytosol. 3-Methylbutanoyl-CoA:(acceptor) 2,3-oxidoreductase (EC 1.3.8.4, 1.3.8.7, 1.3.99.10), encoded by BGGIACJH_04109. Rhea 12276, 12277; KEGG R04095; MetaNetX MNXR95318.
- 2-Methylcitrate → Cis-2-Methylaconitate + H2O in the cytosol. 2-methylcitrate dehydratase (EC 4.2.1.79), no gene assigned. Rhea 17725, 17726; KEGG R04424; MetaNetX MNXR101413.
- Cis-2-Methylaconitate + H2O ⇌ Methylisocitrate in the cytosol. 2-methylisocitrate dehydratase (EC 4.2.1.99), encoded by BGGIACJH_02967. Rhea 17941, 17942; KEGG R04425; MetaNetX MNXR101580.
- H2O + 1-O-methyl-Beta-D-glucuronate → D-Glucuronate + Methanol in the cytosol. 1-O-Methyl-Beta-D-glucuronidase, no gene assigned.
- Methanol + NAD+ ⇌ Formaldehyde + H+ + NADH in the cytosol. Alcohol dehydrogenase (methanol) (EC 1.1.1.244), no gene assigned. Rhea 19401, 19402; KEGG R00605; MetaNetX MNXR95708.
- D-Mannonate → 2-Dehydro-3-deoxy-D-gluconate + H2O in the cytosol. D-mannonate hydrolyase (EC 4.2.1.8), encoded by BGGIACJH_01014. Rhea 20097, 20098; KEGG R05606; MetaNetX MNXR138624.
- 2-Oxobutanoate + CoA → Formate + Propanoyl-CoA in the cytosol. 2-Oxobutanoate formate lyase (EC 2.3.1.54), encoded by BGGIACJH_00852 or (BGGIACJH_00851 and BGGIACJH_00852) or (BGGIACJH_04467 and BGGIACJH_04468) or (BGGIACJH_00851 and BGGIACJH_00852 and BGGIACJH_03958). Rhea 28054, 28055; KEGG R06987; MetaNetX MNXR102135.
- 2-Phosphoglycolate + H2O → Glycolate + Phosphate in the cytosol. Phosphoglycolate phosphatase (EC 3.1.3.18), encoded by BGGIACJH_01901. Rhea 14369, 14370; KEGG R01334; MetaNetX MNXR102543.
- Glycolate + Menaquinone 8 → Glyoxylate + Menaquinol 8 in the cytosol. Glycolate oxidase, encoded by BGGIACJH_04020. MetaNetX MNXR100340.
- H+ + D-Lactaldehyde + NADPH → (R)-Propane-1,2-diol + NADP+ in the cytosol. Propane-1,2-diol:NADP+ 1-oxidoreductase (EC 1.1.1), encoded by BGGIACJH_02211. MetaNetX MNXR103108.
- H+ + NADH + O2 + Phenylpropanoate → Cis-3-(3-carboxyethyl)-3,5-cyclohexadiene-1,2-diol + NAD+ in the cytosol. Phenylpropanoate Dioxygenase (EC 1.14.12.19), encoded by BGGIACJH_03426 and BGGIACJH_05054. Rhea 20357, 20358; MetaNetX MNXR103134.
- Cis-3-(3-carboxyethyl)-3,5-cyclohexadiene-1,2-diol + NAD+ → 3-(2,3-Dihydroxyphenyl)propanoate + H+ + NADH in the cytosol. 2,3-dihydroxyphenylpropionate dehydrogenase (EC 1.3.1.87), no gene assigned. Rhea 25062, 25063; MetaNetX MNXR97434.
- ATP + Alpha-D-Ribose 1-phosphate → ADP + H+ + D-Ribose 1,5-bisphosphate in the cytosol. Ribose 1-phosphokinase, no gene assigned. Rhea 29775, 29776; MetaNetX MNXR103408.
- ATP + D-Ribose 1,5-bisphosphate → ADP + 5-Phospho-alpha-D-ribose 1-diphosphate in the cytosol. Ribose-1,5-bisphosphokinase (EC 2.7.4.23), encoded by BGGIACJH_05089. Rhea 20109, 20110; KEGG R06836; MetaNetX MNXR103407.
- H2O + Alpha-D-Ribose 5-phosphate → Phosphate + D-Ribose in the periplasm. Ribose 5-phosphate phosphatase, encoded by BGGIACJH_03203 or BGGIACJH_04408. MetaNetX MNXR103410.
- L-Rhamnose ⇌ L-Rhamnulose in the cytosol. L-rhamnose isomerase (EC 5.3.1.14), encoded by BGGIACJH_04611. Rhea 23160, 23161; KEGG R02437; MetaNetX MNXR104038.
- ATP + L-Rhamnulose → ADP + H+ + L-Rhamnulose 1-phosphate in the cytosol. Rhamnulokinase (EC 2.7.1.5), encoded by BGGIACJH_04612. Rhea 20117, 20118; KEGG R03014; MetaNetX MNXR104039.
- H2O + D-Ribulose 5-phosphate → Phosphate + D-Ribulose in the cytosol. Ribulose-5-Phosphate Phosphatase, encoded by BGGIACJH_00927.
- H2O + Sucrose → D-Fructose + D-Glucose in the cytosol. Sucrose hydrolyzing enzyme (EC 2.4.1.10, 2.4.1.4, 2.4.1.9, 3.2.1.10, 3.2.1.20, 3.2.1.26, 3.2.1.48), encoded by BGGIACJH_00530 or BGGIACJH_03458 or BGGIACJH_04127. KEGG R00801, R06087; MetaNetX MNXR104638.
- ATP + D-Tagatose-1-phosphate → ADP + 3 H+ + D-Tagatose 1,6-biphosphate in the cytosol. D Tagatose 1 phosphate kinase, encoded by BGGIACJH_03991. MetaNetX MNXR104664.
- 2-Oxoglutarate + O2 + Taurine → Aminoacetaldehyde + CO2 + H+ + Sulfite + Succinate in the cytosol. Taurine dioxygenase (EC 1.14.11.17), encoded by BGGIACJH_03220. Rhea 15909, 15910; KEGG R05320; MetaNetX MNXR104730.
- Ubiquinone-8 + Tricarballylate → Cis-Aconitate + Ubiquinol-8 in the cytosol. Tricarballylate oxidase, encoded by BGGIACJH_04892 and BGGIACJH_04893. MetaNetX MNXR104737.
- H2O + Trehalose → 2 D-Glucose in the periplasm. Alpha,alpha-trehalase (periplasm) (EC 3.2.1.28), encoded by BGGIACJH_01391. Rhea 20868, 20869; KEGG R00010, R06103; MetaNetX MNXR95163.
- H2O + UDP-N-acetyl-D-galactosamine → N-Acetyl-D-galactosamine 1-phosphate + 2 H+ + UMP in the periplasm. UDP-N-acetyl-D-galactosamine pyrophosphohydrolase (periplasm) (EC 3.6.1.45), encoded by BGGIACJH_02512. MetaNetX MNXR105017.
- N-Acetyl-D-galactosamine 1-phosphate + H2O → N-Acetyl-D-galactosamine + Phosphate in the periplasm. N-acetyl-D-galactosamine 1-phosphatase (periplasm) (EC 3.1.3.10), no gene assigned. MetaNetX MNXR95233.
- H2O + UDP-N-acetyl-D-glucosamine → N-Acetyl-D-glucosamine 1-phosphate + 2 H+ + UMP in the periplasm. UDP-N-acetyl-D-glucosamine pyrophosphohydrolase (periplasm) (EC 3.6.1.45), encoded by BGGIACJH_02512. MetaNetX MNXR105020.
- N-Acetyl-D-glucosamine 1-phosphate + H2O → N-Acetyl-D-glucosamine + Phosphate in the periplasm. N-acetyl-D-glucosamine 1-phosphatase (periplasm) (EC 3.1.3.10), no gene assigned. MetaNetX MNXR95245.
- H2O + UDPgalactose → Alpha-D-Galactose 1-phosphate + 2 H+ + UMP in the periplasm. UDPgalactose pyrophosphohydrolase (EC 3.6.1.45), encoded by BGGIACJH_02512. MetaNetX MNXR105060.
- Alpha-D-Galactose 1-phosphate + H2O → D-Galactose + Phosphate in the periplasm. D-galactose 1-phosphatase (EC 3.1.3.94), encoded by BGGIACJH_00724. Rhea 29315, 29316; KEGG R10622; MetaNetX MNXR99922.
- H2O + UDPglucose → D-Glucose 1-phosphate + 2 H+ + UMP in the periplasm. UDPglucose pyrophosphohydrolase (EC 3.6.1.45, 3.6.1.8, 3.6.1.9), encoded by BGGIACJH_02512. Rhea 29555, 29556; KEGG R00287; MetaNetX MNXR143430.
- H2O + UDP-D-glucuronate → D-Glucuronate 1-phosphate + 2 H+ + UMP in the periplasm. UDP-D-glucuronate pyrophosphohydrolase (periplasm), encoded by BGGIACJH_02512. Rhea 29559, 29560; MetaNetX MNXR105055.
- D-Glucuronate 1-phosphate + H2O → D-Glucuronate + Phosphate in the periplasm. Glucuronate 1-phosphate phosphatase (periplasm), no gene assigned. MetaNetX MNXR100480.
- H2O + Uridine → D-Ribose + Uracil in the cytosol. Uridine hydrolase (EC 3.2.2.3), encoded by BGGIACJH_00201 or BGGIACJH_03071. Rhea 15577, 15578; KEGG R01080; MetaNetX MNXR105161.
- FAD + Pentanoyl-CoA ⇌ FADH2 + Pent-2-enoyl-CoA in the cytosol. Acyl-CoA dehydrogenase (pentanoyl-CoA), no gene assigned. Rhea 43456, 43457; MetaNetX MNXR105196.
- D-Xylose ⇌ D-Xylulose in the cytosol. Xylose isomerase (EC 5.3.1.5), encoded by BGGIACJH_02087 or BGGIACJH_03148. Rhea 22816, 22817; KEGG R01432; MetaNetX MNXR105253.
- ATP + D-Xylulose → ADP + H+ + D-Xylulose 5-phosphate in the cytosol. Xylulokinase (EC 2.7.1.17), encoded by BGGIACJH_01091 or BGGIACJH_02086 or BGGIACJH_02293 or BGGIACJH_03030. Rhea 10964, 10965; KEGG R01639; MetaNetX MNXR105255.
- Gamma-glutamyl-gamma-butyraldehyde + H2O + NADP+ ⇌ Gamma-glutamyl-gamma aminobutyric acid + 2 H+ + NADPH in the cytosol. Gamma-glutamyl-gamma aminobutyric acid dehydrogenase (EC 1.2.1.-), encoded by BGGIACJH_00733. Rhea 28410, 28411; KEGG R07418; MetaNetX MNXR100113.
- Gamma-glutamyl-gamma aminobutyric acid + H2O → 4-Aminobutanoate + L-Glutamate in the cytosol. Gamma-glutamyl-gamma-aminobutyric acid hydrolase (EC 3.5.1.94), encoded by BGGIACJH_00093 or BGGIACJH_00731. Rhea 19737, 19738; KEGG R07419; MetaNetX MNXR100114.
- ATP + L-Glutamate + Putrescine → ADP + Gamma-glutamyl-putrescine + H+ + Phosphate in the cytosol. Gamma glutamyl putrescine synthase (EC 6.3.1.11), encoded by BGGIACJH_00730. MetaNetX MNXR100132.
- Gamma-glutamyl-putrescine + H2O + O2 → Gamma-glutamyl-gamma-butyraldehyde + Hydrogen peroxide + Ammonium in the cytosol. Gamma glutamyl putrescine oxidase, encoded by BGGIACJH_00734 or BGGIACJH_02384. MetaNetX MNXR100131.